AGORA2 Clostridioides difficile 630: Glycine, serine, alanine, and threonine metabolism
Organism: Clostridioides difficile 630
18 reactions and 33 genes.

1. aspartate kinase, irreversible
   L-aspartate + ATP -> 4-Phospho-L-aspartate + ADP  (cytosol)
   Genes: 272563.8.1389.peg or 272563.8.2161.peg

2. aspartate-semialdehyde dehydrogenase, EC 1.2.1.11
   L-Aspartate 4-semialdehyde + NADP+ + phosphate <-> 4-Phospho-L-aspartate + H+ + NADPH  (cytosol)
   Genes: 272563.8.3377_2.peg

3. choline dehydrogenase, EC 1.1.1.-, 1.1.1.1
   Choline + NAD+ -> betaine aldehyde + H+ + NADH  (cytosol)
   Genes: CDIF630_RS16495 or CDIF630_RS12995 or WP_011861386.1 or CDIF630_RS16295 or WP_011861825.1 or CDIF630_RS02285 or CDIF630_RS16990 or WP_003435962.1

4. homoserine dehydrogenase (NADH), EC 1.1.1.3
   L-homoserine + NAD+ <-> L-Aspartate 4-semialdehyde + H+ + NADH  (cytosol)
   Genes: 272563.8.1224.peg or 272563.8.1655.peg

5. homoserine dehydrogenase (NADPH), EC 1.1.1.3
   L-homoserine + NADP+ <-> L-Aspartate 4-semialdehyde + H+ + NADPH  (cytosol)
   Genes: 272563.8.1224.peg or 272563.8.1655.peg

6. homoserine kinase, EC 2.7.1.39
   ATP + L-homoserine -> ADP + H+ + O-phosphonato-L-homoserine(2-)  (cytosol)
   Genes: 272563.8.2230_6.peg

7. Threonine Synthase, EC 4.2.3.1
   H2O + O-phosphonato-L-homoserine(2-) -> phosphate + L-threonine  (cytosol)
   Genes: 272563.8.2229.peg

8. Threonine aldolase
   L-threonine -> Acetaldehyde + Glycine  (cytosol)
   Genes: 272563.8.2716.peg

9. glycine-cleavage complex, EC 1.4.4.2
   Glycine + H+ + Lipoylprotein -> S-Aminomethyldihydrolipoylprotein + CO2  (cytosol)
   Genes: CDIF630_RS09245 or CDIF630_RS09240

10. glycine cleavage complex, EC 2.1.2.10
   S-Aminomethyldihydrolipoylprotein + 5,6,7,8-Tetrahydrofolate -> Dihydrolipolprotein + 5,10-Methylenetetrahydrofolate + Ammonium  (cytosol)
   Genes: (unknown gene and CDIF630_RS04315) or (CDIF630_RS01680 or purN [WP_003436064.1])

11. glycine-cleavage complex, EC 1.8.1.4
   Dihydrolipolprotein + NAD+ -> H+ + Lipoylprotein + NADH  (cytosol)
   Genes: CDIF630_RS04285 or (CDIF630_RS04315 and unknown gene) or (CDIF630_RS09240 and CDIF630_RS04315 and CDIF630_RS09245)

12. Glycine Hydroxymethyltransferase, Reversible, EC 2.1.2.1
   L-serine + 5,6,7,8-Tetrahydrofolate <-> Glycine + H2O + 5,10-Methylenetetrahydrofolate  (cytosol)
   Genes: 272563.8.2853.peg or 272563.8.2962.peg

13. L-threonine dehydrogenase, EC 1.1.1.103
   NAD+ + L-threonine -> L-2-amino-3-oxobutanoic acid + H+ + NADH  (cytosol)
   Genes: 272563.8.1881.peg

14. L-Threonine Deaminase, EC 4.3.1.19
   L-threonine -> 2-Oxobutanoate + Ammonium  (cytosol)
   Genes: 272563.8.2636_2.peg

15. 2-Oxobutanoate Dehydrogenase, Cytosolic
   2-Oxobutanoate + CoA + NAD+ -> CO2 + NADH + Propanoyl-CoA  (cytosol)

16. O-carbamoyl-L-serine ammonia-lyase (decarboxylating; pyruvate-forming)
   H2O + H+ + O-Carbamoyl-L-serine <-> CO2 + 2 Ammonium + Pyruvate  (cytosol)
   Genes: KNZ77_RS16015 [WP_003422058.1]

17. serine-pyruvate aminotransferase, EC 2.6.1.51
   Pyruvate + L-serine <-> L-alanine + 3-hydroxypyruvate  (cytosol)
   Genes: unknown gene and CDIF630_RS05695

18. Phosphoserine Phosphatase (L-Serine), EC 3.1.3.3
   H2O + O-Phospho-L-serine -> phosphate + L-serine  (cytosol)
   Genes: 272563.8.1034_4.peg or 272563.8.259_4.peg or 272563.8.260_4.peg or 272563.8.2655_4.peg or 272563.8.330_4.peg

Genes: 272563.8.3377_2.peg, 272563.8.1389.peg, 272563.8.2161.peg, CDIF630_RS16495, CDIF630_RS12995, WP_011861386.1, CDIF630_RS16295, WP_011861825.1, CDIF630_RS02285, CDIF630_RS16990, WP_003435962.1, CDIF630_RS09245, CDIF630_RS09240, CDIF630_RS04315, CDIF630_RS01680, purN, CDIF630_RS04285, 272563.8.2853.peg, 272563.8.2962.peg, 272563.8.1224.peg, 272563.8.1655.peg, 272563.8.2230_6.peg, KNZ77_RS16015, 272563.8.1034_4.peg, 272563.8.259_4.peg, 272563.8.260_4.peg, 272563.8.2655_4.peg, 272563.8.330_4.peg, CDIF630_RS05695, 272563.8.2716.peg, 272563.8.1881.peg, 272563.8.2636_2.peg, 272563.8.2229.peg